Path2Models BMID000000142800: Arginine and proline metabolism
Organism: Dehalobacter sp. CF
32 reactions and 26 genes.
The model assigns no subsystems; reactions are grouped by the KEGG pathway of their KEGG reaction, so a group may be only a fragment of its pathway. Arrows are two-way because the pipeline did not curate directions.

1. L-Glutamate:ammonia ligase (ADP-forming) (MNXR32767_i), EC 6.3.1.2
   H(+) + L-glutamine zwitterion + ADP + phosphate ⇌ NH4(+) + ATP + L-glutamate  (intracellular)
   Genes: DCF50_p1686 or DCF50_p874
   KEGG R00253

2. L-Glutamate:NADP+ oxidoreductase (deaminating) (MNXR33333_i), EC 1.4.1.13, 1.4.1.2, 1.4.1.3, 1.4.1.4
   H2O + NADP(+) + L-glutamate ⇌ H(+) + NH4(+) + 2-oxoglutarate + NADPH  (intracellular)
   Genes: DCF50_p1657 or DCF50_p1655 or DCF50_p1853 or DCF50_p2238 or DCF50_p2764 or DCF50_p512
   KEGG R00248

3. L-erythro-4-hydroxyglutamate:2-oxoglutarate aminotransferase (MNXR59766_i), EC 2.6.1.1, 2.6.1.23
   2-oxoglutarate + 4-hydroxy-L-glutamate(1-) ⇌ L-glutamate + D-4-hydroxy-2-oxoglutarate  (intracellular)
   Genes: DCF50_p1853 or DCF50_p2764
   KEGG R05052

4. D-Aspartate:2-oxoglutarate aminotransferase (MNXR59767_i), EC 2.6.1.21
   4-hydroxy-L-glutamate(1-) + oxaloacetate ⇌ D-4-hydroxy-2-oxoglutarate + D-aspartate(1-)  (intracellular)
   Genes: DCF50_p1853 or DCF50_p2764
   KEGG R05053

5. acetyl-CoA:L-glutamate N-acetyltransferase (MNXR30582_i), EC 2.1.4.1, 2.3.1.1
   H(+) + CoA + N-acetyl-L-glutamate(2-) ⇌ acetyl-CoA(4-) + L-glutamate  (intracellular)
   Genes: DCF50_p1859 or DCF50_p391
   KEGG R00259

6. N2-Acetyl-L-ornithine:L-glutamate N-acetyltransferase (MNXR33559_i), EC 2.3.1.35
   L-ornithinium(1+) + N-acetyl-L-glutamate(2-) ⇌ N(2)-acetyl-L-ornithine zwitterion + L-glutamate  (intracellular)
   Genes: DCF50_p1859
   KEGG R02282

7. N2-Acetyl-L-ornithine amidohydrolase (MNXR437_i), EC 3.5.1.14, 3.5.1.16
   H2O + N(2)-acetyl-L-ornithine zwitterion ⇌ L-ornithinium(1+) + acetate  (intracellular)
   Genes: DCF50_p1859
   KEGG R00669

8. Carbamoyl-phosphate:L-ornithine carbamoyltransferase (MNXR3940_i), EC 2.1.3.3
   H(+) + L-citrulline zwitterion + phosphate ⇌ L-ornithinium(1+) + carbamoyl phosphate(2-)  (intracellular)
   Genes: DCF50_p1843
   KEGG R01398

9. ATP:L-glutamate 5-phosphotransferase (MNXR32778_i), EC 2.7.2.11
   ATP + L-glutamate ⇌ L-gamma-glutamyl phosphate(2-) + ADP  (intracellular)
   Genes: DCF50_p937
   KEGG R00239

10. L-glutamate-5-semialdehyde:NADP+ 5-oxidoreductase (phosphorylating) (MNXR2454_i), EC 1.2.1.41
   H(+) + L-gamma-glutamyl phosphate(2-) + NADPH ⇌ L-glutamic 5-semialdehyde zwitterion + NADP(+) + phosphate  (intracellular)
   Genes: DCF50_p936
   KEGG R03313

11. N-acetyl-L-glutamate-5-semialdehyde:NADP+ 5-oxidoreductase (phosphrylating) (MNXR571_i), EC 1.2.1.38
   H(+) + N-acetyl-L-gamma-glutamyl phosphate(3-) + NADPH ⇌ 2-acetamido-5-oxopentanoate + NADP(+) + phosphate  (intracellular)
   Genes: DCF50_p1860
   KEGG R03443

12. L-Proline:NADP+ 5-oxidoreductase (MNXR55820_i), EC 1.5.1.2
   2 H(+) + (S)-1-pyrroline-5-carboxylate + NADPH ⇌ L-proline + NADP(+)  (intracellular)
   Genes: DCF50_p938
   KEGG R01251

13. trans-4-Hydroxy-L-proline:NADP+ 5-oxidoreductase (MNXR3012_i), EC 1.5.1.12, 1.5.1.2
   H(+) + H(+) + NADPH + 1-pyrroline-3-hydroxy-5-carboxylate ⇌ NADP(+) + trans-4-hydroxy-L-proline zwitterion  (intracellular)
   Genes: DCF50_p938
   KEGG R03293

14. trans-4-Hydroxy-L-proline:NAD+ 5-oxidoreductase (MNXR3011_i), EC 1.5.1.12, 1.5.1.2
   H(+) + H(+) + NADH(2-) + 1-pyrroline-3-hydroxy-5-carboxylate ⇌ NAD(+) + trans-4-hydroxy-L-proline zwitterion  (intracellular)
   Genes: DCF50_p938
   KEGG R03291

15. trans-4-Hydroxy-L-proline:(acceptor) oxidoreductase (MNXR59472_i), EC 1.5.-.-, 1.5.1.12, 1.5.99.8
   H(+) + FADH2 + 1-pyrroline-3-hydroxy-5-carboxylate ⇌ trans-4-hydroxy-L-proline zwitterion + FAD  (intracellular)
   Genes: DCF50_p938
   KEGG R03295

16. L-Proline:NAD+ 5-oxidoreductase (MNXR4062_i), EC 1.5.1.2, 1.5.99.8
   H(+) + H(+) + NADH(2-) + (S)-1-pyrroline-5-carboxylate ⇌ L-proline + NAD(+)  (intracellular)
   Genes: DCF50_p938
   KEGG R01248

17. L-glutamate:NAD+ oxidoreductase (deaminating) (MNXR32818_i), EC 1.4.1.2, 1.4.1.3, 1.4.1.4
   H2O + NAD(+) + L-glutamate ⇌ H(+) + NADH(2-) + NH4(+) + 2-oxoglutarate  (intracellular)
   Genes: DCF50_p1657 or DCF50_p1655 or DCF50_p1853 or DCF50_p2238 or DCF50_p2764 or DCF50_p512
   KEGG R00243

18. Agmatine iminohydrolase (MNXR6639_i), EC 3.5.3.12
   H2O + agmatinium(2+) ⇌ N-carbamoylputrescinium(1+) + NH4(+)  (intracellular)
   Genes: DCF50_p732
   KEGG R01416

19. N-Carbamoylputrescine amidohydrolase (MNXR6619_i), EC 3.5.1.53
   2 H(+) + N-carbamoylputrescinium(1+) + H2O ⇌ putrescine + CO(2) + NH4(+)  (intracellular)
   Genes: DCF50_p731
   KEGG R01152

20. S-adenosyl-L-methionine carboxy-lyase [(5-deoxy-5-adenosyl)(3-aminopropyl)methylsulfonium-forming] (MNXR484_i), EC 4.1.1.50
   H(+) + S-adenosyl-L-methionine ⇌ CO(2) + S-adenosylmethioninaminium  (intracellular)
   Genes: DCF50_p1737
   KEGG R00178

21. S-adenosylmethioninamine:putrescine 3-aminopropyltransferase (MNXR4892_i), EC 2.5.1.16
   H(+) + spermidine(3+) + 5'-S-methyl-5'-thioadenosine ⇌ putrescine + S-adenosylmethioninaminium  (intracellular)
   Genes: DCF50_p2005
   KEGG R01920

22. S-adenosylmethioninamine:spermidine 3-aminopropyltransferase (MNXR4895_i), EC 2.5.1.16, 2.5.1.22
   H(+) + 5'-S-methyl-5'-thioadenosine + spermine(4+) ⇌ spermidine(3+) + S-adenosylmethioninaminium  (intracellular)
   Genes: DCF50_p2005
   KEGG R02869

23. carboxyspermidine carboxy-lyase (spermidine-forming) (MNXR61034_i), EC 4.1.1.-, 4.1.1.96
   H(+) + carboxyspermidine ⇌ spermidine(3+) + CO(2)  (intracellular)
   Genes: DCF50_p1746
   KEGG R09081

24. carboxynorspermidine carboxy-lyase (norspermidine-forming) (MNXR61035_i), EC 4.1.1.-, 4.1.1.96
   H(+) + carboxynorspermidine ⇌ CO(2) + bis(3-azaniumylpropyl)azanium  (intracellular)
   Genes: DCF50_p1746
   KEGG R09082

25. L-Arginine iminohydrolase (MNXR777_i), EC 3.5.3.15, 3.5.3.6
   H2O + L-argininium(1+) ⇌ NH4(+) + L-citrulline zwitterion  (intracellular)
   Genes: DCF50_p681
   KEGG R00552

26. L-Citrulline:L-aspartate ligase (AMP-forming) (MNXR783_i), EC 6.3.4.5
   H(+) + diphosphate(3-) + AMP + (N(omega)-L-arginino)succinate(1-) ⇌ L-citrulline zwitterion + ATP + L-aspartate(1-)  (intracellular)
   Genes: DCF50_p1842
   KEGG R01954

27. L-Arginine,NADPH:oxygen oxidoreductase (nitric-oxide-forming) (MNXR7577_i), EC 1.14.13.165, 1.14.13.39
   4 H2O + 2 L-citrulline zwitterion + 2 nitric oxide + 3 NADP(+) ⇌ H(+) + 4 dioxygen + 3 NADPH + 2 L-argininium(1+)  (intracellular)
   Genes: DCF50_p681
   KEGG R00557

28. 2-(Nomega-L-arginino)succinate arginine-lyase (fumarate-forming) (MNXR782_i), EC 4.3.2.1
   L-argininium(1+) + fumarate(2-) ⇌ (N(omega)-L-arginino)succinate(1-)  (intracellular)
   Genes: DCF50_p1841
   KEGG R01086

29. L-Glutamine amidohydrolase (MNXR32746_i), EC 1.4.1.13, 1.4.7.1, 3.5.1.2, 3.5.1.38, 4.3.3.6, 6.3.5.4, 6.3.5.5
   H2O + L-glutamine zwitterion ⇌ NH4(+) + L-glutamate  (intracellular)
   Genes: DCF50_p1686 or DCF50_p874
   KEGG R00256

30. L-proline:(acceptor) oxidoreductase (MNXR56693_i), EC 1.5.99.8
   H(+) + AH2 + (S)-1-pyrroline-5-carboxylate ⇌ L-proline + an oxidized electron acceptor  (intracellular)
   Genes: DCF50_p938
   KEGG R01253

31. ATP:N-acetyl-L-glutamate 5-phosphotransferase (MNXR382_i), EC 2.7.2.8
   ATP + N-acetyl-L-glutamate(2-) ⇌ N-acetyl-L-gamma-glutamyl phosphate(3-) + ADP  (intracellular)
   Genes: DCF50_p1858
   KEGG R02649

32. N-Methylimidazolidine-2,4-dione amidohydrolase (ATP-hydrolysing) (MNXR6117_i), EC 3.5.2.14
   2 H(+) + N-carbamoylsarcosinate + ADP + phosphate ⇌ N-methylhydantoin + 2 H2O + ATP  (intracellular)
   Genes: DCF50_p1190 or DCF50_p1191
   KEGG R03187